Creatine ATP buffer in Homo sapiens
Subsystem of S1SBMLmodel (Benjamin-Reyes-S/MitoCore-curation-workflow), a genome-scale metabolic model of Homo sapiens. It holds 4 reactions and 3 genes.

1. CKc ATP + Creatine --> ADP + Phosphocreatine (CKc_TG_forward), EC 2.7.3.2
   ATP [cytosol] + Creatine [cytosol] + 0.000116705 prot_pool pseudometabolite for unmeasured proteins [autoPACMEN] => ADP [cytosol] + Phosphocreatine [cytosol]
   Genes: CKB or CKM

2. CKc ATP + Creatine --> ADP + Phosphocreatine (CKc_TG_reverse), EC 2.7.3.2
   ADP [cytosol] + Phosphocreatine [cytosol] + 3.38444e-05 prot_pool pseudometabolite for unmeasured proteins [autoPACMEN] => ATP [cytosol] + Creatine [cytosol]
   Genes: CKB or CKM

3. CK ATP + Creatine --> ADP + Phosphocreatine (CK_TG_forward), EC 2.7.3.2
   ATP [mitochondrion] + Creatine [mitochondrion] + 0.000130005 prot_pool pseudometabolite for unmeasured proteins [autoPACMEN] => ADP [mitochondrion] + Phosphocreatine [mitochondrion]
   Genes: CKMT2

4. CK ATP + Creatine --> ADP + Phosphocreatine (CK_TG_reverse), EC 2.7.3.2
   ADP [mitochondrion] + Phosphocreatine [mitochondrion] + 3.77016e-05 prot_pool pseudometabolite for unmeasured proteins [autoPACMEN] => ATP [mitochondrion] + Creatine [mitochondrion]
   Genes: CKMT2